De Novo Triacylglycerol Biosynthesis TG(22:0/18:1(11Z)/24:1(15Z)) (SMP0019685, PW020560)

Organism: Homo sapiens
Category: Metabolic

Description
A triglyceride (TG, triacylglycerol, TAG, or triacylglyceride) is an ester derived from glycerol and three fatty acids. Triglycerides are the main constituents of body fat in humans and other animals, as well as vegetable fat. They are also present in the blood to enable the bidirectional transference of adipose fat and blood glucose from the liver, and are a major component of human skin oils. (Wikipedia) De novo biosynthesis of triglycerides is also known as the phosphatidic acid pathway, and it is mainly associated with the liver and adipose tissue. All membrane-localized enzymes are coloured dark green in the image. First, dihydroxyacetone phosphate (or glycerone phosphate) from glycolysis is used by the cytosolic enzyme glycerol-3-phosphate dehydrogenase [NAD(+)] to synthesize sn-glycerol 3-phosphate. Second, the mitochondrial outer membrane enzyme glycerol-3-phosphate acyltransferase esterifies an acyl-group to the sn-1 position of sn-glycerol 3-phosphate to form 1-acyl-sn-glycerol 3-phosphate (lysophosphatidic acid or LPA). The next three steps are localized to the endoplasmic reticulum membrane. The enzyme 1-acyl-sn-glycerol-3-phosphate acyltransferase converts LPA into phosphatidic acid (1,2-diacyl-sn-glycerol 3-phosphate) by esterifying an acyl-group to the sn-2 position of the glycerol backbone. Next, magnesium-dependent phosphatidate phosphatase catalyzes the conversion of phosphatidic acid into diacylglycerol. Last, the enzyme diacylglycerol O-acyltransferase synthesizes triacylglycerol from diacylglycerol and a fatty acyl-CoA.

Proteins
Glycerol-3-phosphate acyltransferase 1, mitochondrial (GPAM, Q9HCL2); Glycerol-3-phosphate dehydrogenase [NAD(+)], cytoplasmic (GPD1, P21695); 1-acyl-sn-glycerol-3-phosphate acyltransferase alpha (AGPAT1, Q99943); Diacylglycerol O-acyltransferase 1 (DGAT1, O75907); Phosphatidate phosphatase LPIN1 (LPIN1, Q14693)

Metabolites
Coenzyme A; DG(22:0/18:1(11Z)/0:0); Dihydroxyacetone phosphate; Docosanoyl-CoA; Glycerol 3-phosphate; Hydrogen Ion; LPA(22:0/0:0); NAD; NADH; Nervonoyl-CoA; PA(22:0/18:1(11Z)); Phosphate; TG(22:0/18:1(11Z)/24:1(15Z)); Water; cis-Vaccenoyl-CoA

Steps
1. NADH + Dihydroxyacetone phosphate + Hydrogen Ion => NAD + Glycerol 3-phosphate; catalysed by Glycerol-3-phosphate dehydrogenase [NAD(+)], cytoplasmic (GPD1)
2. Docosanoyl-CoA + Glycerol 3-phosphate => Coenzyme A + LPA(22:0/0:0); catalysed by Glycerol-3-phosphate acyltransferase 1, mitochondrial (GPAM)
3. LPA(22:0/0:0) + cis-Vaccenoyl-CoA => Coenzyme A + PA(22:0/18:1(11Z)); catalysed by 1-acyl-sn-glycerol-3-phosphate acyltransferase alpha (AGPAT1)
4. Water + PA(22:0/18:1(11Z)) => DG(22:0/18:1(11Z)/0:0) + Phosphate; catalysed by Phosphatidate phosphatase LPIN1 (LPIN1)
5. Nervonoyl-CoA + DG(22:0/18:1(11Z)/0:0) => Coenzyme A + TG(22:0/18:1(11Z)/24:1(15Z)); catalysed by Diacylglycerol O-acyltransferase 1 (DGAT1)

Linked pathways
Glycolysis via Dihydroxyacetone phosphate

References
PMID 18238778, PMID 21873652, PMID 16214399, PMID 8944226, PMID 24549054, PMID 7772607, PMID 14702039, PMID 17974005